carveme_model (C-CoMP-STC/GEM-mit1002): Histidine metabolism
Organism: an organism or community that the file does not name
7 reactions and 5 genes.
The model file names no subsystems; reactions are grouped by the subsystem or pathway that their identifiers have in BiGG, VMH, KEGG or MetaCyc, so a group may be only a fragment of its pathway.

reaction | equation | compartment | EC | gene rule | PMID
Histidinol dehydrogenase | H2O + L-Histidinol + 2 NAD+ => 3 H+ + L-Histidine + 2 NADH | cytosol | 1.1.1.23 | - | -
1-(5-phosphoribosyl)-5-[(5-phosphoribosylamino)methylideneamino)imidazole-4-carboxamide isomerase | 1-(5-Phosphoribosyl)-5-[(5-phosphoribosylamino)methylideneamino]imidazole-4-carboxamide <=> 5-[(5-phospho-1-deoxyribulos-1-ylamino)methylideneamino]-1-(5-phosphoribosyl)imidazole-4-carboxamide | cytosol | 5.3.1.16 | anvio_prot_seqs_2551 | -
Imidazole-glycerol-3-phosphate synthase | L-Glutamine + 5-[(5-phospho-1-deoxyribulos-1-ylamino)methylideneamino]-1-(5-phosphoribosyl)imidazole-4-carboxamide => 5-Amino-1-(5-Phospho-D-ribosyl)imidazole-4-carboxamide + D-erythro-1-(Imidazol-4-yl)glycerol 3-phosphate + L-Glutamate + H+ | cytosol | 2.4.2.-, 4.1.3.- | anvio_prot_seqs_2550 or (anvio_prot_seqs_2550 and anvio_prot_seqs_2552) | -
Histidinol-phosphate transaminase | L-Glutamate + 3-(Imidazol-4-yl)-2-oxopropyl phosphate => 2-Oxoglutarate + L-Histidinol phosphate | cytosol | 2.6.1.9 | anvio_prot_seqs_2548 | -
Phosphoribosylpyrophosphate synthetase | ATP + Alpha-D-Ribose 5-phosphate <=> AMP + H+ + 5-Phospho-alpha-D-ribose 1-diphosphate | cytosol | 2.7.6.1 | anvio_prot_seqs_1448 | -
ATP phosphoribosyltransferase | ATP + 5-Phospho-alpha-D-ribose 1-diphosphate => Diphosphate + 1-(5-Phosphoribosyl)-ATP | cytosol | 2.4.2.17 | - | -
Phosphoribosyl-ATP pyrophosphatase | H2O + 1-(5-Phosphoribosyl)-ATP => H+ + Diphosphate + 1-(5-Phosphoribosyl)-AMP | cytosol | 3.6.1.31 | - | -